AGORA2 Streptococcus agalactiae GB00904: Exchange/demand reaction
Organism: Streptococcus agalactiae GB00904
477 reactions and 123 genes.

- ATP + H2O -> ADP + H+ + phosphate in the cytosol. Demand for ATP, Cytosolic, no gene assigned.
- -> DNA replication in the cytosol. DNA replication, encoded by unknown gene and SAG0354_RS112475 and (WP_001152975.1 or SAG0354_RS121890) and SAG0354_RS116680 and (SAG0354_RS117020 or WP_000246611.1) and SAG0354_RS119315 and (WP_000734875.1 or SAG0354_RS113575 or WP_000196869.1) and (QOR44_RS03030 [WP_001106189.1] or SAG0354_RS121605 or gyrB [WP_000134196.1]) and (dnaA [WP_000138202.1] or SAG0354_RS119030) and SAG0354_RS112170 and SAG0354_RS111870 and unknown gene and SAG0354_RS116335 and SAG0354_RS120735 and (SAG0354_RS112640 or SAG0354_RS111485) and SAG0354_RS116750 and SAG0354_RS116685 and (QOR44_RS07790 [WP_000351869.1] or SAG0354_RS118150) and (WP_000609570.1 or SAG0354_RS117620 or SAG0354_RS116010) and (SAG0354_RS118155 or WP_000221690.1) and SAG0354_RS119025 and SAG0354_RS118030 and SAG0354_RS111970.
- -> Protein biosynthesis in the cytosol. Protein biosynthesis, encoded by SAG0354_RS119600 and SAG0354_RS112060 and SAG0354_RS120950 and SAG0354_RS111765 and SAG0354_RS115175 and SAG0354_RS115255 and SAG0354_RS120425 and SAG0354_RS120035 and SAG0354_RS120420 and SAG0354_RS115220 and SAG0354_RS113585 and SAG0354_RS115275 and SAG0354_RS115295 and SAG0354_RS119790 and SAG0354_RS117340 and SAG0354_RS120445 and SAG0354_RS117345 and SAG0354_RS113230 and (SAG0354_RS117420 or SAG0354_RS115240) and SAG0354_RS115290 and SAG0354_RS115285 and SAG0354_RS115185 and SAG0354_RS117810 and SAG0354_RS120030 and SAG0354_RS113980 and SAG0354_RS115210 and SAG0354_RS116225 and SAG0354_RS115250 and SAG0354_RS117625 and SAG0354_RS112975 and SAG0354_RS121840 and SAG0354_RS115265 and SAG0354_RS119410 and SAG0354_RS115245 and SAG0354_RS120260 and SAG0354_RS114630 and SAG0354_RS115190 and SAG0354_RS111775 and SAG0354_RS115230 and SAG0354_RS115215 and SAG0354_RS115305 and SAG0354_RS119085 and SAG0354_RS120415 and SAG0354_RS112540 and SAG0354_RS120960 and SAG0354_RS116400 and unknown gene and SAG0354_RS114705 and SAG0354_RS115310 and SAG0354_RS120005 and SAG0354_RS119980 and SAG0354_RS115270 and (fmt [WP_000163893.1] or SAG0354_RS120730) and SAG0354_RS119210 and SAG0354_RS117230 and SAG0354_RS120275 and SAG0354_RS118425 and SAG0354_RS115280 and SAG0354_RS113280 and SAG0354_RS115235 and SAG0354_RS117805 and SAG0354_RS115225 and SAG0354_RS114175 and SAG0354_RS121475 and SAG0354_RS113350 and SAG0354_RS117815 and SAG0354_RS115300 and unknown gene and SAG0354_RS118970 and SAG0354_RS119165 and SAG0354_RS113355 and SAG0354_RS112970 and SAG0354_RS115260 and SAG0354_RS113290 and SAG0354_RS112350 and SAG0354_RS120410 and SAG0354_RS117615.
- -> RNA transcription in the cytosol. RNA transcription, encoded by SAG0354_RS113135 and SAG0354_RS112500 and SAG0354_RS112480 and SAG0354_RS113200 and SAG0354_RS112495 and unknown genes and SAG0354_RS114860 and (SAG0354_RS113570 or rpoD [WP_000818341.1]) and SAG0354_RS119800 and SAG0354_RS119805 and (WP_000754611.1 or SAG0354_RS115005) and SAG0354_RS115180.
Boundary reactions, cytosol, leaves the system: 5-deoxyribose; 5-Methylthio-D-ribose; Hydroquinone; Sodium; Biotin; 5-Deoxyadenosine; teichuronic acid (GlcA + GalNac, 45 repeating unit).
Boundary reactions, cytosol, both ways: 4,5-dihydroxy-2,3-pentanedione; Produced biomass; Peptidoglycan polymer (n-1 subunits); Sulfur.
Boundary reactions, extracellular space, both ways: 1-hydroxy S-ibuprofen; 1-hydroxy S-ibuprofen-glucuronide; 1-OH-midazolam-glucuronide; 1-OH-midazolam; meso-2,6-Diaminoheptanedioate; 2-hydroxy-atorvastatin-acid / ortho-hydroxy-atorvastatin acid; 2-hydroxy-atorvastatin-acyl-glucuronide; 2-hydroxy-atorvastatin-lactone / ortho-hydroxy-atorvastatin lactone; 2-hydroxy-atorvastatin-lactone-glucuronide; 2-hydroxy-S-ibuprofen; 2-hydroxy S-ibuprofen-glucuronide; 2-Hydroxycarbamazepine; 2-Hydroxy Carbamazepine Glucuronide; 2-Hydroxymetronidazole; 2-Hydroxymetronidazole Glucuronide; 3-hydroxy S-ibuprofen; 3-hydroxy S-ibuprofen-glucuronide; 3-methoxy-acetaminophen; 3-Hydroxycarbamazepine; 3-Hydroxy Carbamazepine Glucuronide; 3-Hydroxydesloratadine; 3-Hydroxydesloratadine Glucuronide; 3-Hydroxy N-Desethylamiodarone (3-Hydroxy_MDEA) (M8); 3-Hydroxy N-Desethylamiodarone Glucuronide (3-Hydroxy_MDEA_Glc) (M15); 3-Hydroxymorphinan; 3-Hydroxymorphinan O-Glucuronide; 4-Amino-5-hydroxymethyl-2-methylpyrimidine; 4-Dehydroxytempol; 4-Dehydroxytempol 1-O-Glucuronide; 4-OH-midazolam-glucuronide; 4-Hydroxydiclofenac; 4-Hydroxydiclofenac Glucuronide; 4-Hydroxybenzyl Ketoprofen; 4-Hydroxybenzyl Ketoprofen Glucuronide; 4-Hydroxy Levamisole (M1); 4-Hydroxy Levamisole Glucuronide; 4-Hydroxymethamphetamine; 4-Hydroxymethamphetamine Glucuronide; 4-Hydroxypropanolol; 4-Hydroxypropranolol Glucuronide; 4-Hydroxytriazolam; 4-Hydroxy Triazolam Glucuronide; 4-Hydroxyvoriconazole; 4-Hydroxyvoriconazole Glucuronide; 4-OH-midazolam; 5-Hydroxy-Sulfapyridine; 5-Hydroxy-Sulfapyridine-O-Glucuronide; 5-hydroxy-fluvastatin; 5-hydroxy-fluvastatin-glucuronide; 6-beta-OH-gliclazide; 6-beta-OH-gliclazide-glucuronide; 6-hydroxy-fluvastatin; 6-hydroxy-fluvastatin-glucuronide; 7-Aminoclonazepam; 7-beta-OH-gliclazide; 7-beta-OH-gliclazide-glucuronide; 7-hydroxy-Efavirenz; 7-hydroxy-Efavirenz Glucuronide; 8,14-Dihydroxyefavirenz; 8,14-Dihydroxyefavirenz Glucuronide; 8-hydroxy-Efavirenz; 8-hydroxy-Efavirenz Glucuronide; chenodeoxycholate; N-Hydroxylated Phenacetin; N-Hydroxylated Phenacetin Glucuronide; R-6-Hydroxywarfarin; R-6-Hydroxywarfarin Glucuronate; R-7-Hydroxywarfarin; R-7-Hydroxy Warfarin Glucuronate; R-8-Hydroxywarfarin; R-8-Hydroxywarfarin Glucuronate; S-4-Hydroxywarfarin; S-4-Hydroxywarfarin Glucuronate; S-6-Hydroxywarfarin; S-6-Hydroxywarfarin Glucuronate; Acetate; Acetyl 4-Aminobenzoylglycine; Acetyl 4-Aminobenzoylglycine Glucuronide; Acetaldehyde; N-acetyl-D-glucosamine; acetaminophen/ paracetamol; Acetaminophen Glucuronide; Acetaminophen glucuronide; N-acetylneuraminate; (R)-Acetoin; Adenine; Adenosylcobalamin; L-alanine; L-alanyl-L-aspartate; L-alanyl-L-glutamine; L-alanyl-L-glutamate; L-alanylglycine; L-alanyl-L-histidine; L-alanyl-L-leucine; L-alanyl-L-threonine; 4-Hydroxyalprazolam; 4-Hydroxyalprazolam Glucuronide; Alpha-Hydroxyalprazolam; Alpha-Hydroxyalprazolam Glucuronide; Desmethylalfentanil (AM14); Desmethylalfentanil Glucuronide (AM14 Glucuronide); AM1c (cyclosporine); AM1c-glucuronide (cyclosporine); N-(4-Hydroxyphenyl)Propanamide (AM5); N-(4-Hydroxyphenyl)Propanamide Glucuronide (AM5 Glucuronide); Desmethylnoralfentanil (AM6); Desmethylnoralfentanil Glucuronide (AM6 Glucuronide); Amiodarone; Carboxylamiodarone (M12); Carboxylamiodarone Glucuronide (M19); Amiodarone Glucuronide (M16); 4-Aminobenzoylglycine; 4-Aminobenzoylglycine Glucuronide; Oxidation Product Of M3 M6; Amantadine M6 Glucuronide; 7-Amino Nitrozepam; L-arabinose; Arbutin; L-arginine; Arsenobetaine; L-asparagine; L-aspartate; atorvastatin-acid; atorvastatin-acyl-glucuronide / G2; atorvastatin-ether-glucuronide -G1; atorvastatin-lactone; atorvastatin-lactone-ether-glucuronide / G3; (Bis-(P-Hydroxyphenyl)-Pyridyl-2-Methane; Bis-(P-Hydroxy-Phenyl)-Pyridyl-2-Methane Glucuronide; BILR 355; BILR M10; BILR M12; BILR M14; BILR M15; BILR M16; BILR M7; Bosentan; Bosentan Glucuronide; Biotin; benzoate; Benzoic Acid Glucuronide; calcium(2+); S-carboxy ibuprofen; S-carboxy ibuprofen glucuronide; Carbamazepine; Carbamazepine Glucuronide; Cadmium; CD6168; CD6168 Glucuronide; cellobiose.
Boundary reactions, extracellular space, both ways: L-cysteinylglycine; Chloramphenicol; Chloramphenicol 3-Glucuronide; Choline; Cholate; Choline sulfate; Citrate; Chloride; Celecoxib; Carboxycelecoxib; Carboxycelecoxib Glucuronide; Celecoxib Glucuronide; Clopidogrel Carboxylic Acid; Clopidogrel Acyl-Beta-D-Glucuronide; Carbon dioxide; Co2+; L-Carnitine; cerivastatin-M1; cerivastatin-M23; crotonobetaine; Cu2+; cerivastatin-M1-glucuronide; cerivastatin-M23-glucuronide; L-cysteine; Clonazepam; Deaminated Amiodarone (M5); Deaminated Amiodarone Glucuronide (M14); Diclofenac; Diclofenac Acyl Glucuronide; deoxycholic acid; Di-N-Desethylamiodarone (DDEA); Di-N-Desethylamiodarone Glucuronide Conjugate (DDEA_Glc); Desmethylastemizole; Desmethylastemozole Glucuronide; Gemcitabine; 2,2-Difluorodeoxyuridine; glycochenodeoxycholate; 1,4-Dihydroxy-2-naphthoate; Diacetyl; Digoxin; Digoxin 16-Glucuronide; Deleobuvir; Deleobuvir Glucuronide; 5-O-Desmethyl Donepezil; 6-O-Desmethyldonepezil; Donepezil Metabolite M11; Donepezil Metabolite M12; Donepezil Metabolite M13; Donepezil Metabolite M14; Donepezil Metabolite M9; Etravarine Dihydroxylated (M4, M5, M6); Etravarine Dihydroxylated Glucuronide; Dihydroxyvoriconazole; Dihydroxyvoriconazole Glucuronide; 2-deoxy-D-ribose; Dextrorphan; Dextrorphan O-Glucuronide; Efavirenz; Efavirenz Glucuronide; Eltrombopag; Eltrombopag Glucuronide (M2); Eltrombopag M3 (Glucuronide Conjugate); Eltrombopag M4 (Glucuronide Conjugate); Estradiol c; Estriol c; Estrone cytosol; Ethanol; Ezetimibe; Ezetimibe Glucuronide; Fe2+; Fe3+; Ferrichrome; Formate; D-Fructose; fluvastatin; fluvstatin-glucuronide; des-isopropyl-dihydro-fluvastatin-tetranor; des-isopropyl-dihydro-fluvastatin-tetranor-glucuronide; D-Galactose; galactitol; D-Glucosamine; gamma-butyrobetaine; glycocholate; glucuronide-conjugate of 3-methoxy-acetaminophen; D-glucose; D-glucuronate; L-glutamine; Galantamine; Galantamine Glucuronide; L-glutamate; Glycine; Glycyl-L-asparagine; Glycyl-L-aspartate; glycine betaine; Glycerol; Glycerol 3-phosphate; Gly-Cys; Glycyl-L-glutamine; Glycyl-L-glutamate; Glycylleucine; Glycyl-L-methionine; Glycylphenylalanine; Glycylproline; Glycyl-L-tyrosine; Gemfibrozil; Gemfibrozil 1-O-Beta-Glucuronide; Gemfibrozil M1 (4-Ring Hydroxylated Metabolite); Gemfibrozil M2 (Benzyl Alcohol Metabolite); Gemfibrozil M3 (Benzoic Acid Metabolite); M3 Glucuronide; M2 Glucuronide; M1 Glucuronide; glucuronide-thiomethyl-acetaminophen conjugate; proton; Water; Hydrogen sulfide; Hg2+; L-histidine; Hesperetin; Hesperetin 3,7-Diglucuronide; Hesperetin 3-O-Glucuronide (Aglycone Of Hesperidin); Hesperetin 3-O-Sulfate; Hesperetin 3-O-Glucuronide 7-Sulfate; Hesperetin 7-O-Glucuronide (Aglycone Of Hesperidin); Hesperetin 7-O-Sulfate; Hesperetin 7-O-Glucuronide 3-Sulfate; ibuprofen-S; ibuprofen acyl glucuronide; L-isoleucine; Indomethacin; Indomethacin Glucuronide; Indinavir; Indanyl Glucuronide M1; Isosorbide 5-Mononitrate; Isosorbide 5-Mononitrate 2-Beta-D-Glucuronide; potassium; Ketoprofen (2-(3-Benzoylphenyl)Propionic Acid); Ketoprofen Glucuronide; D-lactate; L-lactate; L-leucine; Losartan-E3174/ losartan-M6; Losartan; Losartan-N1-glucuronide; Losartan-M4 (glucuronide derivative); Losartan-N2-glucuronide / Losartan-M7; L-lysine; Maltose; Maltohexaose; maltotriose.
Boundary reactions, extracellular space, both ways: D-Mannose; Midazolam; Midazolam Glucuronide; Midazolam-Glucuronide; D-Methionine; L-methionine; L-methionyl-L-alanine; L-methionine-R-sulfoxide; L-Methionine Sulfoxide; magnesium; Misonidazole; Misonidazole Glucuronide; Mn2+; D-Mannitol; Menaquinone 7; Menaquinone 8; Morphine; Morphine 3-Glucuronide; Morphine 6-Glucuronide; Metronidazole; Metronidazole Beta-D-Glucuronide; Sodium; Nicotinate; Nitrosochloramphenicol; Ammonium; Nisoldipine (M5); Nisoldipine (M5) Glucuronide; Norverapamil; Norverapamil Glucuronide; Nitrazepam, Benzalin, Neozepam; O2; O-Desmethylepigalantamine; O-Desmethylepigalantamine Glucuronide; O-Desmethylgalantamine; O-Desmethylgalantamine Glucuronide; Etravarine Monohydroxylated (M1, M2, M3); Etravarine Monohydroxylated Glucuronide (M7); P-Hydroxyphenobarbital; Phenobarbital O-Glucuronide; Ornithine; Lead; L-phenylalanine; Protoheme; p-hydroxyphenylpropionic acid; 3-(3-Hydroxyphenyl)Propionate Glucuronide; Phenacetin Glucuronide; hydrogenphosphate; (R)-Pantothenate; L-proline; Probenecid; Probenecid Acyl Beta-D-Glucuronide; Prontosil; Prontosil Glucuronide; Propranolol; Propranolol Glucuronide; Paroxetine Mi; Paroxetine Mii; Paroxetine Mii Glucuronide; Paroxetine Mi Glucuronide; Putrescine; pitavastatin; pitavastatin-glucuronide; pullulan (n=1200 repeat units, alpha-1,4 and alph-1,6 bounds); pravastatin; pravastatin glucuronide; Ubiquinone-8; R406; Lactam N-Glucuronide Of R406; R529; Glucuronide R529; Regorafenib; Repaglinide; Repaglinide Acyl-Beta-D-Glucuronide; D-ribose; Riboflavin; SKF 104557 (N-Despropyl Ropinirole); SKF 104557 Carbamyl Glucuronide; SKF 96990; SKF 96990 Glucuronide; Hydroxy Ropinirole; SKF 89124 Glucuronide; rosuvastatin; rosuvastatin-glucuronide; Salicin; Sb-611855 (Intermediate Of M3); Sb_Y (Intermediate Of M4); D-glucitol; SCH 488128; SCH 57871; SCH 57871 Glucuronide; L-serine; Nw 1689 (N-Dealkylated Safinamide); Nw 1689 Acyl Glucuronide; Sulfathiazole; Sulfathiazole Glucuronide; simvastatin-acyl-glucuronide; 2-Sulfamoylacetylphenol; 2-Sulfamoylacetylphenol Glucuronide; simvastatin dihydroxy acid form; SN-38; SN38 glucuronide; sulfate; Spermidine; Sulfinpyrazone; Sulfinpyrazone Glucuronide; Sulfinpyrazone Sulfone; Sulfinpyrazone Sulfone Glucuronide; Sitagliptin; Sitagliptin M3 (Ether Glucuronide Conjugate Of A Hydroxylated Derivative); Sitagliptin M4 (N-Carbomyl Glucuronide Conjugate); Succinate; Sucrose; N-(2-Methyl-3-Chlorophenyl)-Anthranilic Acid; Taurine; taurocholate; taurochenodeoxycholate; Taurodeoxycholic acid; Troglitazone; Troglitazone Glucuronide; Thiamin; L-threonine; thiomethyl-sulphoxide-conjugate-acetaminophen; Tolfenamic Acid; Tolfenamic Acid 1A; Tolfenamic Acid 1B; Tolfenamic Acid 1X; Tolfenamic Acid 2; Tolfenamic Acid 2A; Tolfenamic Acid 3; Tolfenamic Acid 4; N-(2-Hydroxymethyl-3-Chlorophenyl)-Anthranilic Acid; N-(2-Hydroxymethyl-3-Chloro-4-Hydroxyphenyl)-Anthranilic Acid; N-(2-Formyl-3-Chlorophenyl) Anthranilic Acid; N-(2-Methyl-3- Chloro-4-Hydroxyphenyl)-Anthranilic Acid; Tolfenamic Acid M4A; N-(2-Methyl-3-Chloro-5-Hydroxyphenyl)-Anthranilic Acid; Tolfenamic Acid M5A; Tolfenamic Acid M5B; N-(2-Carboxy-3-Chlorophenyl)-Anthranilic Acid; N-(2-Methyl-3-Chloro-4-Metoxyphenyl)-Anthranilic Acid; Telmisartan; Telmisartan Glucuronide; thiomethyl-conjugate-acetaminophen; Tolcapone; Tolcapone N-Acetyl Amino Metabolite; Tolcapone N-Acetyl Amino Glucuronide; Tolcapone Amine Derivative; Tolcapone Amine Glucuronide; Tolcapone 3-Beta-D-Glucuronide; Tempol 1-O-Glucuronide And 4-O-Glucoside.
Boundary reactions, extracellular space, both ways: Tempol 4-O-Glucoside; Tempol 4-O-Glucuronide; Tempol Hydroxylamine; Trehalose; L-tryptophan; thiomethyl-sulphoxide-acetaminophen-glucuronide; L-tyrosine; uracil; Urea; L-valine; Xanthine; Zinc.